One subsystem of SRR9206475.asm1 (Gibbons-Lab/2021_microbiome_course_data), a genome-scale metabolic model of an organism or community that the file does not name: 17 reactions and 11 genes.
The model file names no subsystems; reactions are grouped by the subsystem or pathway that their identifiers have in BiGG, VMH, KEGG or MetaCyc, so a group may be only a fragment of its pathway.

reaction | equation | compartment | EC | gene rule | PMID
Tetrahydrodipicolinate acetyltransferase | Acetyl-CoA + H2O + 2,3,4,5-Tetrahydrodipicolinate <-> N Acetyl L 2 amino 6 oxopimelate + Coenzyme A | cytosol | 2.3.1.-, 2.3.1.89 | - | -
Acetyl L L diaminopimelate aminotransferase | N Acetyl L 2 amino 6 oxopimelate + L-Glutamate -> N6 Acetyl LL 2 6 diaminopimelate + 2-Oxoglutarate | cytosol | - | k141_133_24 | -
N6 acetyl LL 2 6 diaminoheptanedioate amidohydrolase | N6 Acetyl LL 2 6 diaminopimelate + H2O <-> LL-2,6-Diaminoheptanedioate + Acetate | cytosol | - | - | -
Histidinol phosphate transaminase | L-Glutamate + 3-(Imidazol-4-yl)-2-oxopropyl phosphate <-> 2-Oxoglutarate + L-Histidinol phosphate | cytosol | 2.6.1.9 | k141_818_32 | -
Dihydroxy acid dehydratase  2 3 dihydroxy 3 methylpentanoate | (R)-2,3-Dihydroxy-3-methylpentanoate -> R 2 Oxo 3 methylpentanoate + H2O | cytosol | - | k141_294_130 | -
Isoleucine dehydrogenase | H2O + L-Isoleucine + Nicotinamide adenine dinucleotide <-> R 2 Oxo 3 methylpentanoate + H+ + Nicotinamide adenine dinucleotide - reduced + Ammonium | cytosol | 1.4.1.20, 1.4.1.9 | - | -
Imidazole glycerol 3 phosphate synthase | L-Glutamine + 5-[(5-phospho-1-deoxyribulos-1-ylamino)methylideneamino]-1-(5-phosphoribosyl)imidazole-4-carboxamide -> 5-Amino-1-(5-Phospho-D-ribosyl)imidazole-4-carboxamide + D-erythro-1-(Imidazol-4-yl)glycerol 3-phosphate + L-Glutamate + H+ | cytosol | 2.4.2.-, 4.1.3.- | k141_281_48 or (k141_281_48 and k141_281_50) | -
Imidazoleglycerol phosphate dehydratase | D-erythro-1-(Imidazol-4-yl)glycerol 3-phosphate -> H2O + 3-(Imidazol-4-yl)-2-oxopropyl phosphate | cytosol | 4.2.1.19 | k141_818_31 | -
L methionine S oxide reductase  trdrd | L Methionine S oxide + Reduced thioredoxin -> H2O + L-Methionine + Oxidized thioredoxin | cytosol | 1.8.4.13, 1.8.4.14 | k141_812_61 | -
L methionine R oxide  H2O2 | Hydrogen peroxide + L-Methionine -> H2O + L methionine R oxide | cytosol | - | k141_812_61 | -
L methionine R oxide reductase  trdrd | L methionine R oxide + Reduced thioredoxin -> H2O + L-Methionine + Oxidized thioredoxin | cytosol | - | k141_812_61 | -
Phosphoribosyl AMP cyclohydrolase | H2O + 1-(5-Phosphoribosyl)-AMP -> 1-(5-Phosphoribosyl)-5-[(5-phosphoribosylamino)methylideneamino]imidazole-4-carboxamide | cytosol | 3.5.4.19 | k141_281_47 | -
5 deoxyribos 5 ylhomocysteinase | H2O + S-Ribosyl-L-homocysteine -> L-Homocysteine + D-Ribose | cytosol | 4.4.1.21 | - | -
Sulfinoalanine decarboxylase | L-Cysteate + H+ -> CO2 + Taurine | cytosol | 4.1.1.15, 4.1.1.29 | - | -
O succinylhomoserine lyase  methanethiol | Methanethiol + O-Succinyl-L-homoserine -> H+ + L-Methionine + Succinate | cytosol | 4.2.99.9 | k141_294_30 | -
Tryptophanase  L cysteine | L-Cysteine + H2O -> Hydrogen sulfide + Ammonium + Pyruvate | cytosol | 4.4.1.1, 4.4.1.28, 4.4.1.8 | k141_133_4 | -
2 keto 4 methylthiobutyrate transamination | 2-keto-4-methylthiobutyrate + L-Aspartate -> L-Methionine + Oxaloacetate | cytosol | - | k141_849_10 | -

Subsystem: Amino acids and related molecules